Pathway: Biosynthesis of secondary metabolites - Dictyoglomus turgidum (part 2 of 2)
KEGG pathway dtu01110
Organism: Dictyoglomus turgidum (Prokaryotes > Bacteria > Dictyoglomota > Dictyoglomus)
Derived from the reference map by orthology, which does not show that the pathway is active here.
Only part of this genome's gene assignments is listed here.

## Further reactions
  2,3-Bis-(O-geranylgeranyl)-sn-glycerol 1-phosphate <=> 2,3-Bis-(O-phytanyl)-sn-glycerol 1-phosphate. 2,3-Bis-(O-phytanyl)-sn-glycerol 1-phosphate + 8 NADP+ <=> 2,3-Bis-(O-geranylgeranyl)-sn-glycerol 1-phosphate + 8 NADPH + 8 H+ (R10326, EC 1.3.1.101). Catalysed by digeranylgeranylglycerophospholipid reductase: Dtur_0864.
  2,3-Bis-(O-geranylgeranyl)-sn-glycerol 1-phosphate <=> 2,3-Bis-(O-phytanyl)-sn-glycerol 1-phosphate. 2,3-Bis-(O-phytanyl)-sn-glycerol 1-phosphate + Acceptor <=> 2,3-Bis-(O-geranylgeranyl)-sn-glycerol 1-phosphate + Reduced acceptor (R10331, EC 1.3.7.11). Catalysed by digeranylgeranylglycerophospholipid reductase: Dtur_0864.
  Glycerone phosphate <=> sn-Glycerol 1-phosphate. sn-Glycerol 1-phosphate + NADP+ <=> Glycerone phosphate + NADPH + H+ (R05680, EC 1.1.1.261). Catalysed by glycerol-1-phosphate dehydrogenase [NAD(P)+]: Dtur_1751.
  Pyruvate <=> Phosphoenolpyruvate. ATP + Pyruvate <=> ADP + Phosphoenolpyruvate (R00200, EC 2.7.1.40). Catalysed by pyruvate kinase: Dtur_1796.
  Pyruvate <=> Acetyl-CoA. Pyruvate + CoA + NAD+ <=> Acetyl-CoA + CO2 + NADH + H+ (R00209, EC 1.2.1.104). Catalysed by dihydrolipoyl dehydrogenase: Dtur_0515.
  Pyruvate <=> Acetyl-CoA. 2 Reduced ferredoxin + Acetyl-CoA + CO2 + 2 H+ <=> 2 Oxidized ferredoxin + Pyruvate + CoA (R01196, EC 1.2.7.1, 1.2.7.11). Catalysed by pyruvate ferredoxin oxidoreductase alpha subunit: Dtur_0262; pyruvate ferredoxin oxidoreductase beta subunit: Dtur_0263; pyruvate ferredoxin oxidoreductase delta subunit: Dtur_0261; pyruvate ferredoxin oxidoreductase gamma subunit: Dtur_0260; 2-oxoglutarate/2-oxoacid ferredoxin oxidoreductase subunit alpha: Dtur_1679; 2-oxoglutarate/2-oxoacid ferredoxin oxidoreductase subunit beta: Dtur_1678.
  L-Tyrosine <=> 3-(4-Hydroxyphenyl)pyruvate. L-Tyrosine + 2-Oxoglutarate <=> 3-(4-Hydroxyphenyl)pyruvate + L-Glutamate (R00734, EC 2.6.1.9). Catalysed by histidinol-phosphate aminotransferase: Dtur_1122.
  Dimethylallyl diphosphate <=> tRNA containing 6-isopentenyladenosine. Dimethylallyl diphosphate + tRNA adenine <=> Diphosphate + tRNA containing 6-isopentenyladenosine (R01122, EC 2.5.1.75). Catalysed by tRNA dimethylallyltransferase: Dtur_1079.
  Dimethylallyl diphosphate <=> 1-Hydroxy-2-methyl-2-butenyl 4-diphosphate. Dimethylallyl diphosphate + 2 Oxidized ferredoxin + H2O <=> 1-Hydroxy-2-methyl-2-butenyl 4-diphosphate + 2 Reduced ferredoxin + 2 H+ (R08210, EC 1.17.7.4). Catalysed by 4-hydroxy-3-methylbut-2-en-1-yl diphosphate reductase: Dtur_1158.
  Menaquinone <=> Menaquinol. Menaquinone + H+ + NADH <=> Menaquinol + NAD+ (R02964, EC 1.6.5.2). Catalysed by NAD(P)H dehydrogenase (quinone): Dtur_0330.
  Phylloquinol <=> Phylloquinone. Phylloquinone + NADH + H+ <=> Phylloquinol + NAD+ (R03816, EC 1.6.5.2). Catalysed by NAD(P)H dehydrogenase (quinone): Dtur_0330.
  2-Oxoglutarate <=> Succinyl-CoA. 2 Reduced ferredoxin + Succinyl-CoA + CO2 + 2 H+ <=> 2 Oxidized ferredoxin + 2-Oxoglutarate + CoA (R01197, EC 1.2.7.11, 1.2.7.3). Catalysed by 2-oxoglutarate/2-oxoacid ferredoxin oxidoreductase subunit alpha: Dtur_1679; 2-oxoglutarate/2-oxoacid ferredoxin oxidoreductase subunit beta: Dtur_1678.
  2-Oxoglutarate <=> Succinyl-CoA. 2-Oxoglutarate + CoA + NAD+ <=> Succinyl-CoA + CO2 + NADH + H+ (R08549, EC 1.2.1.105). Catalysed by dihydrolipoyl dehydrogenase: Dtur_0515.
  L-Glutamate <=> 2-Oxoglutarate. 2 L-Glutamate + NADP+ <=> L-Glutamine + 2-Oxoglutarate + NADPH + H+ (R00114, EC 1.4.1.13). Catalysed by glutamate synthase (NADPH) small chain: Dtur_1068.
  L-Glutamate <=> L-Glutamyl 5-phosphate. ATP + L-Glutamate <=> ADP + L-Glutamyl 5-phosphate (R00239, EC 2.7.2.11). Catalysed by glutamate 5-kinase: Dtur_0834.
  L-Glutamate <=> N-Acetyl-L-glutamate. Acetyl-CoA + L-Glutamate <=> CoA + N-Acetyl-L-glutamate (R00259, EC 2.3.1.1). Catalysed by amino-acid N-acetyltransferase: Dtur_0949; glutamate N-acetyltransferase / amino-acid N-acetyltransferase: Dtur_1785.
  N-Acetyl-L-glutamate <=> N-Acetyl-L-glutamate 5-phosphate. ATP + N-Acetyl-L-glutamate <=> ADP + N-Acetyl-L-glutamate 5-phosphate (R02649, EC 2.7.2.8). Catalysed by acetylglutamate kinase: Dtur_1355.
  Uroporphyrinogen I <=> Coproporphyrinogen I. Uroporphyrinogen I <=> Coproporphyrinogen I + 4 CO2 (R04972, EC 4.1.1.37). Catalysed by uroporphyrinogen decarboxylase: Dtur_0731.
  3-Phospho-D-glycerate <=> 3-Phospho-D-glyceroyl phosphate. ATP + 3-Phospho-D-glycerate <=> ADP + 3-Phospho-D-glyceroyl phosphate (R01512, EC 2.7.2.3). Catalysed by phosphoglycerate kinase: Dtur_1131.
  3-Phospho-D-glycerate <=> 3-Phosphonooxypyruvate. 3-Phospho-D-glycerate + NAD+ <=> 3-Phosphonooxypyruvate + NADH + H+ (R01513, EC 1.1.1.95). Catalysed by D-3-phosphoglycerate dehydrogenase / 2-oxoglutarate reductase: Dtur_0039.
  L-Serine <=> Pyruvate. L-Serine <=> Pyruvate + Ammonia (R00220, EC 4.3.1.19). Catalysed by threonine dehydratase: Dtur_1494.
  L-Homocysteine <=> L-Methionine. 5-Methyltetrahydrofolate + L-Homocysteine <=> Tetrahydrofolate + L-Methionine (R00946, EC 2.1.1.13). Catalysed by 5-methyltetrahydrofolate--homocysteine methyltransferase: Dtur_0073.
  2-(2'-Methylthio)ethylmalic acid <=> 3-(2'-Methylthio)ethylmalic acid (R08620, EC 4.2.1.170). Catalysed by 3-isopropylmalate/(R)-2-methylmalate dehydratase large subunit: Dtur_1630.
  2-Oxo-5-methylthiopentanoic acid <=> Homomethionine. 2-Oxo-5-methylthiopentanoic acid + L-Amino acid <=> Homomethionine + 2-Oxo acid (R08622, EC 2.6.1.-). Catalysed by branched-chain amino acid aminotransferase: Dtur_1364.
  2-Phospho-D-glycerate <=> Phosphoenolpyruvate. 2-Phospho-D-glycerate <=> Phosphoenolpyruvate + H2O (R00658, EC 4.2.1.11). Catalysed by enolase 1/2/3: Dtur_1424.
  2-Phospho-D-glycerate <=> 3-Phospho-D-glycerate (R01518, EC 5.4.2.12). Catalysed by 2,3-bisphosphoglycerate-independent phosphoglycerate mutase: Dtur_0007.
  Ammonia <=> L-Glutamine. L-Glutamine + H2O <=> L-Glutamate + Ammonia (R00256, EC 3.5.1.2, 6.3.5.5). Catalysed by carbamoyl-phosphate synthase large subunit: Dtur_0588, Dtur_1782; carbamoyl-phosphate synthase small subunit: Dtur_1783; phosphoribosylformylglycinamidine synthase subunit PurQ / glutaminase: Dtur_1421.
  L-Proline <=> (S)-1-Pyrroline-5-carboxylate. L-Proline + NAD+ <=> (S)-1-Pyrroline-5-carboxylate + NADH + H+ (R01248, EC 1.5.1.2). Catalysed by pyrroline-5-carboxylate reductase: Dtur_1304.
  L-Proline <=> (S)-1-Pyrroline-5-carboxylate. L-Proline + NADP+ <=> (S)-1-Pyrroline-5-carboxylate + NADPH + H+ (R01251, EC 1.5.1.2). Catalysed by pyrroline-5-carboxylate reductase: Dtur_1304.
  ATP + Glycerol <=> ADP + sn-Glycerol 3-phosphate (R00847, EC 2.7.1.30). Catalysed by glycerol kinase: Dtur_0841.
  ADP <=> ATP. ATP + H2O <=> ADP + Orthophosphate (R00086, EC 3.6.1.15). Catalysed by nucleoside-triphosphatase: Dtur_1583.
  Phosphatidate <=> CDP-diacylglycerol. CTP + Phosphatidate <=> Diphosphate + CDP-diacylglycerol (R01799, EC 2.7.7.41). Catalysed by phosphatidate cytidylyltransferase: Dtur_1198.
  L-Glutamate 5-semialdehyde <=> L-Glutamyl 5-phosphate. L-Glutamate 5-semialdehyde + Orthophosphate + NADP+ <=> L-Glutamyl 5-phosphate + NADPH + H+ (R03313, EC 1.2.1.41). Catalysed by glutamate-5-semialdehyde dehydrogenase: Dtur_1303.
  N-Acetyl-L-glutamate 5-semialdehyde <=> N-Acetyl-L-glutamate 5-phosphate. N-Acetyl-L-glutamate 5-semialdehyde + Orthophosphate + NADP+ <=> N-Acetyl-L-glutamate 5-phosphate + NADPH + H+ (R03443, EC 1.2.1.38). Catalysed by N-acetyl-gamma-glutamyl-phosphate reductase: Dtur_1786.
  sn-Glycerol 3-phosphate <=> Glycerone phosphate. sn-Glycerol 3-phosphate + NAD+ <=> Glycerone phosphate + NADH + H+ (R00842, EC 1.1.1.94). Catalysed by glycerol-3-phosphate dehydrogenase (NAD(P)+): Dtur_1161.
  sn-Glycerol 3-phosphate <=> Glycerone phosphate. sn-Glycerol 3-phosphate + NADP+ <=> Glycerone phosphate + NADPH + H+ (R00844, EC 1.1.1.94). Catalysed by glycerol-3-phosphate dehydrogenase (NAD(P)+): Dtur_1161.
  sn-Glycerol 3-phosphate <=> Glycerone phosphate. sn-Glycerol 3-phosphate + FAD <=> Glycerone phosphate + FADH2 (R00848, EC 1.1.5.3). Catalysed by glycerol-3-phosphate dehydrogenase: Dtur_0021.
  D-Ribulose 5-phosphate <=> D-Xylulose 5-phosphate (R01529, EC 5.1.3.1). Catalysed by ribulose-phosphate 3-epimerase: Dtur_1434.
  D-Fructose 6-phosphate <=> D-Fructose 1,6-bisphosphate. ATP + D-Fructose 6-phosphate <=> ADP + D-Fructose 1,6-bisphosphate (R00756, EC 2.7.1.11). Catalysed by 6-phosphofructokinase 1: Dtur_1388; ATP-dependent phosphofructokinase / diphosphate-dependent phosphofructokinase: Dtur_1385.
  D-Fructose 1,6-bisphosphate <=> Glycerone phosphate + D-Glyceraldehyde 3-phosphate (R01068, EC 4.1.2.13). Catalysed by fructose-bisphosphate aldolase, class II: Dtur_0035.
  D-Glyceraldehyde 3-phosphate <=> Glycerone phosphate (R01015, EC 5.3.1.1). Catalysed by triosephosphate isomerase (TIM): Dtur_1133.
  D-Glyceraldehyde 3-phosphate <=> 3-Phospho-D-glyceroyl phosphate. D-Glyceraldehyde 3-phosphate + Orthophosphate + NAD+ <=> 3-Phospho-D-glyceroyl phosphate + NADH + H+ (R01061, EC 1.2.1.12). Catalysed by glyceraldehyde 3-phosphate dehydrogenase (phosphorylating): Dtur_1562.
  D-Glyceraldehyde 3-phosphate + D-Fructose 6-phosphate <=> D-Erythrose 4-phosphate + D-Xylulose 5-phosphate. D-Fructose 6-phosphate + D-Glyceraldehyde 3-phosphate <=> D-Erythrose 4-phosphate + D-Xylulose 5-phosphate (R01067, EC 2.2.1.1). Catalysed by transketolase: Dtur_0183.
  D-Glyceraldehyde 3-phosphate + Sedoheptulose 7-phosphate <=> D-Xylulose 5-phosphate + D-Ribose 5-phosphate. Sedoheptulose 7-phosphate + D-Glyceraldehyde 3-phosphate <=> D-Ribose 5-phosphate + D-Xylulose 5-phosphate (R01641, EC 2.2.1.1). Catalysed by transketolase: Dtur_0183.
  D-Ribose 5-phosphate <=> 5-Phospho-alpha-D-ribose 1-diphosphate. ATP + D-Ribose 5-phosphate <=> AMP + 5-Phospho-alpha-D-ribose 1-diphosphate (R01049, EC 2.7.6.1). Catalysed by ribose-phosphate pyrophosphokinase: Dtur_0783.
  D-Ribose 5-phosphate <=> D-Ribulose 5-phosphate (R01056, EC 5.3.1.6). Catalysed by ribose 5-phosphate isomerase B: Dtur_0809.
  D-Glyceraldehyde 3-phosphate + Sedoheptulose 7-phosphate <=> D-Erythrose 4-phosphate + D-Fructose 6-phosphate. Sedoheptulose 7-phosphate + D-Glyceraldehyde 3-phosphate <=> D-Erythrose 4-phosphate + D-Fructose 6-phosphate (R08575, EC 2.2.1.2). Catalysed by transaldolase: Dtur_0485.
  D-Fructose 6-phosphate <=> D-Fructose 1,6-bisphosphate. Diphosphate + D-Fructose 6-phosphate <=> Orthophosphate + D-Fructose 1,6-bisphosphate (R00764, EC 2.7.1.90). Catalysed by ATP-dependent phosphofructokinase / diphosphate-dependent phosphofructokinase: Dtur_1385.
  L-2-Aminoadipate <=> 2-Oxoadipate. L-2-Aminoadipate + 2-Oxoglutarate <=> 2-Oxoadipate + L-Glutamate (R01939, EC 2.6.1.39). Catalysed by 2-aminoadipate transaminase: Dtur_0865.
  2-Oxoadipate <=> Glutaryl-CoA. 2-Oxoadipate + CoA + NAD+ <=> Glutaryl-CoA + CO2 + NADH + H+ (R01933, EC 1.2.1.-). Catalysed by dihydrolipoyl dehydrogenase: Dtur_0515.
  Deacetylcephalosporin C <=> Cephalosporin C. Cephalosporin C + H2O <=> Deacetylcephalosporin C + Acetate (R03062, EC 3.1.1.41). Catalysed by cephalosporin-C deacetylase: Dtur_0265.
  Indole <=> L-Tryptophan. L-Serine + Indole <=> L-Tryptophan + H2O (R00674, EC 4.2.1.20). Catalysed by tryptophan synthase alpha chain: Dtur_0696; tryptophan synthase beta chain: Dtur_0695; tryptophan synthase beta chain: Dtur_1259.
  N1-(3-Aminopropyl)agmatine <=> Spermidine. N1-(3-Aminopropyl)agmatine + H2O <=> Spermidine + Urea (R10347, EC 3.5.3.24). Catalysed by N1-aminopropylagmatine ureohydrolase: Dtur_1414.
  Prephenate <=> 3-(4-Hydroxyphenyl)pyruvate. Prephenate + NAD+ <=> 3-(4-Hydroxyphenyl)pyruvate + CO2 + NADH + H+ (R01728, EC 1.3.1.12). Catalysed by prephenate dehydrogenase: Dtur_1058.
  Isocitrate <=> Oxalosuccinate. Isocitrate + NADP+ <=> Oxalosuccinate + NADPH + H+ (R01899, EC 1.1.1.42). Catalysed by isocitrate dehydrogenase: Dtur_0212.
  Oxalosuccinate <=> 2-Oxoglutarate. Oxalosuccinate <=> 2-Oxoglutarate + CO2 (R00268, EC 1.1.1.42). Catalysed by isocitrate dehydrogenase: Dtur_0212.
  (S)-Malate <=> Fumarate. (S)-Malate <=> Fumarate + H2O (R01082, EC 4.2.1.2). Catalysed by fumarate hydratase subunit alpha: Dtur_1341; fumarate hydratase subunit beta: Dtur_1340.
  D-Glucose 1-phosphate <=> alpha-D-Glucose 6-phosphate (R00959, EC 5.4.2.2). Catalysed by phosphomannomutase / phosphoglucomutase: Dtur_0067.
  alpha-D-Glucose 6-phosphate <=> beta-D-Glucose 6-phosphate (R02739, EC 5.3.1.9). Catalysed by glucose/mannose-6-phosphate isomerase: Dtur_1271.
  beta-D-Glucose 6-phosphate <=> D-Glucono-1,5-lactone 6-phosphate. beta-D-Glucose 6-phosphate + NADP+ <=> D-Glucono-1,5-lactone 6-phosphate + NADPH + H+ (R02736, EC 1.1.1.363, 1.1.1.49). Catalysed by glucose-6-phosphate 1-dehydrogenase: Dtur_0054.
  6-Phospho-D-gluconate <=> D-Ribulose 5-phosphate. 6-Phospho-D-gluconate + NADP+ <=> D-Ribulose 5-phosphate + CO2 + NADPH + H+ (R01528, EC 1.1.1.44). Catalysed by 6-phosphogluconate dehydrogenase: Dtur_0197.
  6-Phospho-D-gluconate <=> D-Ribulose 5-phosphate. 6-Phospho-D-gluconate + NAD+ <=> D-Ribulose 5-phosphate + CO2 + NADH + H+ (R10221, EC 1.1.1.343). Catalysed by 6-phosphogluconate dehydrogenase: Dtur_0197.
  beta-D-Glucose 6-phosphate <=> D-Glucono-1,5-lactone 6-phosphate. beta-D-Glucose 6-phosphate + NAD+ <=> D-Glucono-1,5-lactone 6-phosphate + NADH + H+ (R10907, EC 1.1.1.363). Catalysed by glucose-6-phosphate 1-dehydrogenase: Dtur_0054.
  alpha-D-Glucose 6-phosphate <=> beta-D-Fructose 6-phosphate (R02740, EC 5.3.1.9). Catalysed by glucose/mannose-6-phosphate isomerase: Dtur_1271.
  alpha-D-Glucose 6-phosphate <=> D-Fructose 6-phosphate (R13199, EC 5.3.1.9). Catalysed by glucose/mannose-6-phosphate isomerase: Dtur_1271.
  D-Glucose 1-phosphate <=> D-Glucose 6-phosphate (R08639, EC 5.4.2.2). Catalysed by phosphomannomutase / phosphoglucomutase: Dtur_0067.
  D-Glucose 6-phosphate <=> D-Glucose. ATP + D-Glucose <=> ADP + D-Glucose 6-phosphate (R00299, EC 2.7.1.2). Catalysed by glucokinase: Dtur_0887, Dtur_1116.
  D-Gluconic acid <=> 6-Phospho-D-gluconate. ATP + D-Gluconic acid <=> ADP + 6-Phospho-D-gluconate (R01737, EC 2.7.1.12). Catalysed by gluconokinase: Dtur_0196.
  D-Glucose 6-phosphate <=> D-Fructose 6-phosphate (R00771, EC 5.3.1.9). Catalysed by glucose/mannose-6-phosphate isomerase: Dtur_1271.
  1D-myo-Inositol 3-phosphate <=> myo-Inositol. 1D-myo-Inositol 3-phosphate + H2O <=> myo-Inositol + Orthophosphate (R01187, EC 3.1.3.25). Catalysed by myo-inositol-1(or 4)-monophosphatase: Dtur_0898.
  Starch <=> D-Glucose 1-phosphate. Starch + Orthophosphate <=> Amylose + D-Glucose 1-phosphate (R02111, EC 2.4.1.1). Catalysed by glycogen phosphorylase: Dtur_1805; 4-alpha-glucanotransferase: Dtur_0896.
  Starch <=> Maltose + Dextrin. Starch <=> Dextrin + Maltose (R02112, EC 3.2.1.1, 3.2.1.133). Catalysed by alpha-amylase: Dtur_1675; cyclomaltodextrinase / maltogenic alpha-amylase / neopullulanase: Dtur_0794.
  Maltodextrin <=> Maltose. Maltodextrin + H2O <=> Maltose (R11262, EC 3.2.1.1, 3.2.1.133). Catalysed by alpha-amylase: Dtur_1675; cyclomaltodextrinase / maltogenic alpha-amylase / neopullulanase: Dtur_0794.
  Succinate <=> Fumarate. Quinone + Succinate <=> Hydroquinone + Fumarate (R02164, EC 1.3.5.1). Catalysed by succinate dehydrogenase flavoprotein subunit: Dtur_0445.
  L-Threonine <=> Glycine. L-Threonine <=> Glycine + Acetaldehyde (R00751, EC 4.1.2.48). Catalysed by threonine aldolase: Dtur_0449.
  L-Threonine <=> 2-Oxobutanoate. L-Threonine <=> 2-Oxobutanoate + Ammonia (R00996, EC 4.3.1.19). Catalysed by threonine dehydratase: Dtur_1494.
  Aminofructose 6-phosphate <=> Iminoerythrose 4-phosphate. Aminofructose 6-phosphate + D-Ribose 5-phosphate <=> Iminoerythrose 4-phosphate + Sedoheptulose 7-phosphate (R06590, EC 2.2.1.1). Catalysed by transketolase: Dtur_0183.
  AMP <=> ADP. ATP + AMP <=> 2 ADP (R00127, EC 2.7.4.3). Catalysed by adenylate kinase: Dtur_1001.
  IMP <=> 1-(5'-Phosphoribosyl)-5-formamido-4-imidazolecarboxamide. IMP + H2O <=> 1-(5'-Phosphoribosyl)-5-formamido-4-imidazolecarboxamide (R01127, EC 3.5.4.10). Catalysed by phosphoribosylaminoimidazolecarboxamide formyltransferase / IMP cyclohydrolase: Dtur_0847.
  IMP <=> Xanthosine 5'-phosphate. IMP + NAD+ + H2O <=> Xanthosine 5'-phosphate + NADH + H+ (R01130, EC 1.1.1.205). Catalysed by IMP dehydrogenase: Dtur_0749.
  Xanthosine 5'-phosphate <=> Xanthine. Xanthosine 5'-phosphate + Diphosphate <=> Xanthine + 5-Phospho-alpha-D-ribose 1-diphosphate (R02142, EC 2.4.2.8). Catalysed by hypoxanthine phosphoribosyltransferase: Dtur_0169.
  Xanthosine 5'-phosphate <=> Xanthosine. Xanthosine 5'-phosphate + H2O <=> Xanthosine + Orthophosphate (R02719, EC 3.1.3.5). Catalysed by 5'/3'-nucleotidase: Dtur_1108.
  (S)-Lactate <=> Pyruvate. (S)-Lactate + NAD+ <=> Pyruvate + NADH + H+ (R00703, EC 1.1.1.27). Catalysed by L-lactate dehydrogenase: Dtur_0700.
  Ethanol <=> Acetaldehyde. Ethanol + NAD+ <=> Acetaldehyde + NADH + H+ (R00754, EC 1.1.1.1). Catalysed by alcohol dehydrogenase: Dtur_0334; alcohol dehydrogenase, propanol-preferring: Dtur_0630.
  5-Phosphoribosylamine <=> 5-Phospho-alpha-D-ribose 1-diphosphate. 5-Phosphoribosylamine + Diphosphate + L-Glutamate <=> L-Glutamine + 5-Phospho-alpha-D-ribose 1-diphosphate + H2O (R01072, EC 2.4.2.14). Catalysed by amidophosphoribosyltransferase: Dtur_1419.
  L-Leucine <=> 4-Methyl-2-oxopentanoate. L-Leucine + 2-Oxoglutarate <=> 4-Methyl-2-oxopentanoate + L-Glutamate (R01090, EC 2.6.1.42). Catalysed by branched-chain amino acid aminotransferase: Dtur_1364.
  beta-D-Glucose <=> beta-D-Glucose 6-phosphate. ATP + beta-D-Glucose <=> ADP + beta-D-Glucose 6-phosphate (R01600, EC 2.7.1.2). Catalysed by glucokinase: Dtur_0887, Dtur_1116.
  Apo-[acyl-carrier protein] <=> Acyl-carrier protein. CoA + Apo-[acyl-carrier protein] <=> Adenosine 3',5'-bisphosphate + Acyl-carrier protein (R01625, EC 2.7.8.7). Catalysed by holo-[acyl-carrier protein] synthase: Dtur_1021.
  alpha-D-Glucose <=> alpha-D-Glucose 6-phosphate. ATP + alpha-D-Glucose <=> ADP + alpha-D-Glucose 6-phosphate (R01786, EC 2.7.1.2). Catalysed by glucokinase: Dtur_0887, Dtur_1116.
  N-Acetylornithine <=> N-Acetyl-L-glutamate 5-semialdehyde. N-Acetylornithine + 2-Oxoglutarate <=> N-Acetyl-L-glutamate 5-semialdehyde + L-Glutamate (R02283, EC 2.6.1.11). Catalysed by acetylornithine/N-succinyldiaminopimelate aminotransferase: Dtur_1784.
  Bilirubin beta-diglucuronide <=> D-Urobilinogen. Bilirubin beta-diglucuronide + 2 H2O + 3 Reduced acceptor <=> D-Urobilinogen + 2 D-Glucuronate + 3 Acceptor (R04979, EC 3.2.1.31). Catalysed by beta-glucuronidase: Dtur_1539.
  Prunasin <=> Mandelonitrile. Prunasin + H2O <=> Mandelonitrile + D-Glucose (R02558, EC 3.2.1.21). Catalysed by beta-glucosidase: Dtur_0289, Dtur_1723; beta-glucosidase: Dtur_0462, Dtur_1799.
  Prunasin <=> Amygdalin. Prunasin + D-Glucose <=> Amygdalin + H2O (R02985, EC 3.2.1.21). Catalysed by beta-glucosidase: Dtur_0289, Dtur_1723; beta-glucosidase: Dtur_0462, Dtur_1799.
  5-Phosphoribosylamine <=> 5'-Phosphoribosylglycinamide. ATP + 5-Phosphoribosylamine + Glycine <=> ADP + Orthophosphate + 5'-Phosphoribosylglycinamide (R04144, EC 6.3.4.13). Catalysed by phosphoribosylamine---glycine ligase: Dtur_1416.
  5'-Phosphoribosylglycinamide <=> 5'-Phosphoribosyl-N-formylglycinamide. 10-Formyltetrahydrofolate + 5'-Phosphoribosylglycinamide <=> Tetrahydrofolate + 5'-Phosphoribosyl-N-formylglycinamide (R04325, EC 2.1.2.2). Catalysed by phosphoribosylglycinamide formyltransferase 1: Dtur_1417.
  5'-Phosphoribosyl-N-formylglycinamide <=> 2-(Formamido)-N1-(5'-phosphoribosyl)acetamidine. ATP + 5'-Phosphoribosyl-N-formylglycinamide + L-Glutamine + H2O <=> ADP + Orthophosphate + 2-(Formamido)-N1-(5'-phosphoribosyl)acetamidine + L-Glutamate (R04463, EC 6.3.5.3). Catalysed by phosphoribosylformylglycinamidine synthase subunit PurS: Dtur_1422; phosphoribosylformylglycinamidine synthase subunit PurQ / glutaminase: Dtur_1421; phosphoribosylformylglycinamidine synthase subunit PurL: Dtur_1420.
  2-(Formamido)-N1-(5'-phosphoribosyl)acetamidine <=> Aminoimidazole ribotide. ATP + 2-(Formamido)-N1-(5'-phosphoribosyl)acetamidine <=> ADP + Orthophosphate + Aminoimidazole ribotide (R04208, EC 6.3.3.1). Catalysed by phosphoribosylformylglycinamidine cyclo-ligase: Dtur_1418.
  5-Carboxyamino-1-(5-phospho-D-ribosyl)imidazole <=> 1-(5-Phospho-D-ribosyl)-5-amino-4-imidazolecarboxylate (R07405, EC 5.4.99.18). Catalysed by 5-(carboxyamino)imidazole ribonucleotide mutase: Dtur_0269.
  1-(5-Phospho-D-ribosyl)-5-amino-4-imidazolecarboxylate <=> 1-(5'-Phosphoribosyl)-5-amino-4-(N-succinocarboxamide)-imidazole. ATP + 1-(5-Phospho-D-ribosyl)-5-amino-4-imidazolecarboxylate + L-Aspartate <=> ADP + Orthophosphate + 1-(5'-Phosphoribosyl)-5-amino-4-(N-succinocarboxamide)-imidazole (R04591, EC 6.3.2.6). Catalysed by phosphoribosylaminoimidazole-succinocarboxamide synthase: Dtur_0270.
  1-(5'-Phosphoribosyl)-5-amino-4-(N-succinocarboxamide)-imidazole <=> 1-(5'-Phosphoribosyl)-5-amino-4-imidazolecarboxamide. 1-(5'-Phosphoribosyl)-5-amino-4-(N-succinocarboxamide)-imidazole <=> Fumarate + 1-(5'-Phosphoribosyl)-5-amino-4-imidazolecarboxamide (R04559, EC 4.3.2.2). Catalysed by adenylosuccinate lyase: Dtur_1423.
  1-(5'-Phosphoribosyl)-5-amino-4-imidazolecarboxamide <=> 1-(5'-Phosphoribosyl)-5-formamido-4-imidazolecarboxamide. 10-Formyltetrahydrofolate + 1-(5'-Phosphoribosyl)-5-amino-4-imidazolecarboxamide <=> Tetrahydrofolate + 1-(5'-Phosphoribosyl)-5-formamido-4-imidazolecarboxamide (R04560, EC 2.1.2.3). Catalysed by phosphoribosylaminoimidazolecarboxamide formyltransferase / IMP cyclohydrolase: Dtur_0847.
  UDP-glucose <=> D-Glucose 1-phosphate. UTP + D-Glucose 1-phosphate <=> Diphosphate + UDP-glucose (R00289, EC 2.7.7.9). Catalysed by UTP--glucose-1-phosphate uridylyltransferase: Dtur_1627.
  D-Fructose <=> D-Fructose 6-phosphate. ATP + D-Fructose <=> ADP + D-Fructose 6-phosphate (R00760, EC 2.7.1.4). Catalysed by fructokinase: Dtur_0795.
  Sucrose <=> D-Fructose. Sucrose + H2O <=> D-Fructose + D-Glucose (R00801, EC 3.2.1.20, 3.2.1.26). Catalysed by alpha-glucosidase: Dtur_0171, Dtur_0650; beta-fructofuranosidase: Dtur_0551.
  (S)-3-Methyl-2-oxopentanoic acid + Enzyme N6-(lipoyl)lysine <=> [Dihydrolipoyllysine-residue (2-methylpropanoyl)transferase] S-(2-methylbutanoyl)dihydrolipoyllysine + CO2 (R04225, EC 1.2.4.4). Catalysed by 2-oxoisovalerate dehydrogenase E1 component: Dtur_0419.
  Enzyme N6-(dihydrolipoyl)lysine + NAD+ <=> Enzyme N6-(lipoyl)lysine + NADH + H+ (R07618, EC 1.8.1.4). Catalysed by dihydrolipoyl dehydrogenase: Dtur_0515.

## Other genes on the map
  Dtur_1318: pyruvate, phosphate dikinase [K01006; EC 2.7.9.1]
  Dtur_1447: phosphate acyltransferase [K03621; EC 2.3.1.274]

## Modules complete in this genome
  Lysine biosynthesis, DAP aminotransferase pathway, aspartate => lysine (M00527)
  Valine/isoleucine biosynthesis, pyruvate => valine / 2-oxobutanoate => isoleucine (M00019)
  Cysteine biosynthesis, serine => cysteine (M00021)
  Tryptophan biosynthesis, chorismate => tryptophan (M00023)
  Histidine biosynthesis, PRPP => histidine (M00026)
  Threonine biosynthesis, aspartate => homoserine => threonine (M00018)
  Leucine biosynthesis, 2-oxoisovalerate => 2-oxoisocaproate (M00432)
